# Metabolic pathways - Escherichia coli O157:H7 TW14359 (EHEC) (part 10 of 10)
KEGG pathway etw01100
Organism: Escherichia coli O157:H7 TW14359 (EHEC) (Prokaryotes > Bacteria > Enterobacteria > Escherichia)
Genes are placed on KEGG's reference pathway by orthology. The organism may not use every step.

Further reactions:
- (R)-Lactaldehyde <=> Methylglyoxal. (R)-Lactaldehyde + NAD+ <=> Methylglyoxal + NADH + H+ (R02527, EC 1.1.1.79). Catalysed by glyoxylate/hydroxypyruvate reductase: ycdW.
- (R)-S-Lactoylglutathione <=> Methylglyoxal. (R)-S-Lactoylglutathione <=> Glutathione + Methylglyoxal (R02530, EC 4.4.1.5). Catalysed by lactoylglutathione lyase: gloA (ECSP_2216).
- Mannitol <=> D-Mannitol 1-phosphate. Protein N(pi)-phospho-L-histidine + Mannitol <=> Protein histidine + D-Mannitol 1-phosphate (R02704, EC 2.7.1.197). Catalysed by mannitol PTS system EIIA component: cmtB (ECSP_3904); mannitol PTS system EIICBA or EIICB component: cmtA (ECSP_3903), mtlA (ECSP_4592).
- beta-D-Fructose 6-phosphate <=> alpha-D-Glucose 6-phosphate. alpha-D-Glucose 6-phosphate <=> beta-D-Fructose 6-phosphate (R02740, EC 5.3.1.9). Catalysed by glucose-6-phosphate isomerase: pgi.
- 2-Deoxy-D-ribose 1-phosphate <=> 2-Deoxy-D-ribose 5-phosphate (R02749, EC 5.4.2.7). Catalysed by phosphopentomutase: deoB.
- 2-Deoxy-D-ribose 5-phosphate <=> D-Glyceraldehyde 3-phosphate. 2-Deoxy-D-ribose 5-phosphate <=> D-Glyceraldehyde 3-phosphate + Acetaldehyde (R01066, EC 4.1.2.4). Catalysed by deoxyribose-phosphate aldolase: deoC (ECSP_5464).
- 2-Deoxy-D-ribose 5-phosphate <=> Deoxyribose. 2-Deoxy-D-ribose 5-phosphate + ADP <=> Deoxyribose + ATP (R02750, EC 2.7.1.15). Catalysed by ribokinase: rbsK.
- 3-Oxoacyl-[acyl-carrier protein] <=> (3R)-3-Hydroxyacyl-[acyl-carrier protein]. (3R)-3-Hydroxyacyl-[acyl-carrier protein] + NADP+ <=> 3-Oxoacyl-[acyl-carrier protein] + NADPH + H+ (R02767, EC 1.1.1.100). Catalysed by 3-oxoacyl-[acyl-carrier protein] reductase: fabG, ECSP_4447.
- (3R)-3-Hydroxyacyl-[acyl-carrier protein] <=> trans-2,3-Dehydroacyl-[acyl-carrier protein]. (3R)-3-Hydroxyacyl-[acyl-carrier protein] <=> trans-2,3-Dehydroacyl-[acyl-carrier protein] + H2O (R10208, EC 4.2.1.59). Catalysed by 3-hydroxyacyl-[acyl-carrier protein] dehydratase / trans-2-decenoyl-[acyl-carrier protein] isomerase: fabA; 3-hydroxyacyl-[acyl-carrier-protein] dehydratase: fabZ.
- UDP-N-acetylmuramoyl-L-alanine <=> UDP-N-acetylmuramoyl-L-alanyl-D-glutamate. ATP + UDP-N-acetylmuramoyl-L-alanine + D-Glutamate <=> ADP + Orthophosphate + UDP-N-acetylmuramoyl-L-alanyl-D-glutamate (R02783, EC 6.3.2.9). Catalysed by UDP-N-acetylmuramoylalanine--D-glutamate ligase: murD (ECSP_0091).
- UDP-N-acetylmuramoyl-L-alanyl-gamma-D-glutamyl-L-lysine <=> UDPMurNAc(oyl-L-Ala-D-gamma-Glu-L-Lys-D-Ala-D-Ala). ATP + UDP-N-acetylmuramoyl-L-alanyl-gamma-D-glutamyl-L-lysine + D-Alanyl-D-alanine <=> ADP + Orthophosphate + UDPMurNAc(oyl-L-Ala-D-gamma-Glu-L-Lys-D-Ala-D-Ala) (R04573, EC 6.3.2.10). Catalysed by UDP-N-acetylmuramoyl-tripeptide--D-alanyl-D-alanine ligase: murF.
- UDPMurNAc(oyl-L-Ala-D-gamma-Glu-L-Lys-D-Ala-D-Ala) <=> MurAc(oyl-L-Ala-D-gamma-Glu-L-Lys-D-Ala-D-Ala)-diphospho-undecaprenol. UDPMurNAc(oyl-L-Ala-D-gamma-Glu-L-Lys-D-Ala-D-Ala) + di-trans,poly-cis-Undecaprenyl phosphate <=> UMP + MurAc(oyl-L-Ala-D-gamma-Glu-L-Lys-D-Ala-D-Ala)-diphospho-undecaprenol (R05629, EC 2.7.8.13). Catalysed by phospho-N-acetylmuramoyl-pentapeptide-transferase: mraY.
- MurAc(oyl-L-Ala-D-gamma-Glu-L-Lys-D-Ala-D-Ala)-diphospho-undecaprenol <=> Undecaprenyl-diphospho-N-acetylmuramoyl-(N-acetylglucosamine)-L-alanyl-gamma-D-glutamyl-L-lysyl-D-alanyl-D-alanine. MurAc(oyl-L-Ala-D-gamma-Glu-L-Lys-D-Ala-D-Ala)-diphospho-undecaprenol + UDP-N-acetyl-alpha-D-glucosamine <=> Undecaprenyl-diphospho-N-acetylmuramoyl-(N-acetylglucosamine)-L-alanyl-gamma-D-glutamyl-L-lysyl-D-alanyl-D-alanine + UDP (R05662, EC 2.4.1.227). Catalysed by UDP-N-acetylglucosamine--N-acetylmuramyl-(pentapeptide) pyrophosphoryl-undecaprenol N-acetylglucosamine transferase: murG.
- XTP <=> Xanthosine 5'-phosphate. XTP + H2O <=> Xanthosine 5'-phosphate + Diphosphate (R02720, EC 3.6.1.66). Catalysed by XTP/dITP diphosphohydrolase: yggV.
- L-Sorbose <=> Sorbose 1-phosphate. Protein N(pi)-phospho-L-histidine + L-Sorbose <=> Protein histidine + Sorbose 1-phosphate (R04076, EC 2.7.1.206). Catalysed by sorbose PTS system EIIA component: ECSP_5095; sorbose PTS system EIIB component: ECSP_5094; sorbose PTS system EIIC component: ECSP_5093; sorbose PTS system EIID component: ECSP_5092.
- Pantetheine <=> Pantetheine 4'-phosphate. ATP + Pantetheine <=> ADP + Pantetheine 4'-phosphate (R02971, EC 2.7.1.33). Catalysed by type I pantothenate kinase: coaA.
- UDP-N-acetylmuramoyl-L-alanine <=> UDP-N-acetylmuramate. ATP + UDP-N-acetylmuramate + L-Alanine <=> ADP + Orthophosphate + UDP-N-acetylmuramoyl-L-alanine (R03193, EC 6.3.2.8). Catalysed by UDP-N-acetylmuramate--alanine ligase: murC (ECSP_0094).
- O-Acetyl-L-homoserine <=> L-Cystathionine. O-Acetyl-L-homoserine + L-Cysteine <=> L-Cystathionine + Acetate (R03217, EC 2.5.1.48). Catalysed by cystathionine gamma-synthase: metB.
- Pseudouridine <=> Pseudouridine 5'-phosphate. ATP + Pseudouridine <=> ADP + Pseudouridine 5'-phosphate (R03315, EC 2.7.1.83). Catalysed by pseudouridine kinase: yeiC (ECSP_3044).
- (R)-3-(4-Hydroxyphenyl)lactate <=> 3-(4-Hydroxyphenyl)pyruvate. (R)-3-(4-Hydroxyphenyl)lactate + NAD+ <=> 3-(4-Hydroxyphenyl)pyruvate + NADH + H+ (R03337, EC 1.1.1.237). Catalysed by hydroxycarboxylate dehydrogenase B: ybiC.
- (R)-3-(4-Hydroxyphenyl)lactate <=> 3-(4-Hydroxyphenyl)pyruvate. (R)-3-(4-Hydroxyphenyl)lactate + NADP+ <=> 3-(4-Hydroxyphenyl)pyruvate + NADPH + H+ (R03339, EC 1.1.1.237). Catalysed by hydroxycarboxylate dehydrogenase B: ybiC.
- 3-(2,3-Dihydroxyphenyl)propanoate <=> 2-Hydroxy-6-oxonona-2,4-diene-1,9-dioate. 3-(2,3-Dihydroxyphenyl)propanoate + Oxygen <=> 2-Hydroxy-6-oxonona-2,4-diene-1,9-dioate (R04376, EC 1.13.11.16). Catalysed by 2,3-dihydroxyphenylpropionate 1,2-dioxygenase: mhpB.
- 2',3'-Cyclic AMP <=> 3'-AMP. 2',3'-Cyclic AMP + H2O <=> 3'-AMP (R03537, EC 3.1.4.16). Catalysed by 2',3'-cyclic-nucleotide 2'-phosphodiesterase / 3'-nucleotidase: cpdB (ECSP_5315).
- 3'-AMP <=> Adenosine. 3'-AMP + H2O <=> Adenosine + Orthophosphate (R01562, EC 3.1.3.6). Catalysed by 2',3'-cyclic-nucleotide 2'-phosphodiesterase / 3'-nucleotidase: cpdB; 5'/3'-nucleotidase: surE.
- 2',3'-Cyclic UMP <=> 3'-UMP. 2',3'-Cyclic UMP + H2O <=> 3'-UMP (R03538, EC 3.1.4.16). Catalysed by 2',3'-cyclic-nucleotide 2'-phosphodiesterase / 3'-nucleotidase: cpdB.
- 3'-UMP <=> Uridine. 3'-UMP + H2O <=> Uridine + Orthophosphate (R01877, EC 3.1.3.6). Catalysed by 2',3'-cyclic-nucleotide 2'-phosphodiesterase / 3'-nucleotidase: cpdB; 5'/3'-nucleotidase: surE.
- Cyanate <=> Carbamate. Cyanate + H+ + HCO3- <=> CO2 + Carbamate (R03546, EC 4.2.1.104). Catalysed by cyanate lyase: cynS (ECSP_0402).
- Carbamate <=> Carbamoyl phosphate. ATP + Carbamate <=> ADP + Carbamoyl phosphate (R01395, EC 2.7.2.2, 6.3.5.5). Catalysed by carbamate kinase: yahI, ybcF, yqeA; carbamoyl-phosphate synthase large subunit: carB; carbamoyl-phosphate synthase small subunit: carA.
- L-Selenocysteine <=> L-Alanine + Hydrogen selenide. L-Selenocysteine + Reduced acceptor <=> Hydrogen selenide + L-Alanine + Acceptor (R03599, EC 4.4.1.16). Catalysed by cysteine desulfurase / selenocysteine lyase: sufS (ECSP_2247).
- Hydrogen selenide <=> Selenophosphoric acid. ATP + Hydrogen selenide + H2O <=> AMP + Selenophosphoric acid + Orthophosphate (R03595, EC 2.7.9.3). Catalysed by selenide, water dikinase: selD (ECSP_2332).
- Selenophosphoric acid <=> L-Selenocysteinyl-tRNA(Sec). L-Seryl-tRNA(Sec) + Selenophosphoric acid <=> L-Selenocysteinyl-tRNA(Sec) + Orthophosphate (R08219, EC 2.9.1.1). Catalysed by L-seryl-tRNA(Ser) seleniumtransferase: selA (ECSP_4584).
- Linoleate <=> Phosphatidylcholine. Phosphatidylcholine + H2O <=> 1-Acyl-sn-glycero-3-phosphocholine + Linoleate (R07064, EC 3.1.1.4). Catalysed by phospholipase A1/A2: pldA.
- Glutaminyl-tRNA <=> L-Glutamine. ATP + L-Glutamine + tRNA(Gln) <=> AMP + Diphosphate + Glutaminyl-tRNA (R03652, EC 6.1.1.18). Catalysed by glutaminyl-tRNA synthetase: glnS (ECSP_0727).
- Phylloquinone <=> Phylloquinol. Phylloquinone + NADH + H+ <=> Phylloquinol + NAD+ (R03816, EC 1.6.5.2). Catalysed by NAD(P)H dehydrogenase (quinone): wrbA; NAD(P)H dehydrogenase (quinone): ytfG.
- 2',3'-Cyclic CMP <=> 3'-CMP. 2',3'-Cyclic CMP + H2O <=> 3'-CMP (R03929, EC 3.1.4.16). Catalysed by 2',3'-cyclic-nucleotide 2'-phosphodiesterase / 3'-nucleotidase: cpdB.
- 3'-CMP <=> Cytidine. 3'-CMP + H2O <=> Cytidine + Orthophosphate (R02370, EC 3.1.3.6). Catalysed by 2',3'-cyclic-nucleotide 2'-phosphodiesterase / 3'-nucleotidase: cpdB; 5'/3'-nucleotidase: surE.
- 3-Hydroxyisovaleryl-CoA <=> 3-Methylcrotonyl-CoA. 3-Hydroxyisovaleryl-CoA <=> 3-Methylcrotonyl-CoA + H2O (R04137, EC 4.2.1.17). Catalysed by 3-hydroxyacyl-CoA dehydrogenase / enoyl-CoA hydratase / 3-hydroxybutyryl-CoA epimerase: ECSP_3215; 3-hydroxyacyl-CoA dehydrogenase / enoyl-CoA hydratase / 3-hydroxybutyryl-CoA epimerase / enoyl-CoA isomerase: fadB.
- alpha-D-Galactosyl-(1->4)-beta-D-galactosyl-(1->4)-beta-D-glucosyl-(1<->1)-ceramide <=> Lactosylceramide. alpha-D-Galactosyl-(1->4)-beta-D-galactosyl-(1->4)-beta-D-glucosyl-(1<->1)-ceramide + H2O <=> D-Galactose + Lactosylceramide (R03618, EC 3.2.1.22). Catalysed by alpha-galactosidase: melA.
- (2S,3S)-3-Hydroxy-2-methylbutanoyl-CoA <=> 2-Methylacetoacetyl-CoA. (2S,3S)-3-Hydroxy-2-methylbutanoyl-CoA + NAD+ <=> 2-Methylacetoacetyl-CoA + NADH + H+ (R04203, EC 1.1.1.35). Catalysed by 3-hydroxyacyl-CoA dehydrogenase / enoyl-CoA hydratase / 3-hydroxybutyryl-CoA epimerase: ECSP_3215; 3-hydroxyacyl-CoA dehydrogenase / enoyl-CoA hydratase / 3-hydroxybutyryl-CoA epimerase / enoyl-CoA isomerase: fadB.
- (2S,3S)-3-Hydroxy-2-methylbutanoyl-CoA <=> 2-Methylbut-2-enoyl-CoA. (2S,3S)-3-Hydroxy-2-methylbutanoyl-CoA <=> 2-Methylbut-2-enoyl-CoA + H2O (R04204, EC 4.2.1.17). Catalysed by 3-hydroxyacyl-CoA dehydrogenase / enoyl-CoA hydratase / 3-hydroxybutyryl-CoA epimerase: ECSP_3215; 3-hydroxyacyl-CoA dehydrogenase / enoyl-CoA hydratase / 3-hydroxybutyryl-CoA epimerase / enoyl-CoA isomerase: fadB.
- 3-(3-Hydroxyphenyl)propanoic acid <=> 3-(2,3-Dihydroxyphenyl)propanoate. 3-(3-Hydroxyphenyl)propanoic acid + Oxygen + NADH + H+ <=> 3-(2,3-Dihydroxyphenyl)propanoate + H2O + NAD+ (R06786, EC 1.14.13.127). Catalysed by 3-(3-hydroxy-phenyl)propionate hydroxylase: mhpA.
- Phenylpropanoate <=> cis-3-(Carboxy-ethyl)-3,5-cyclo-hexadiene-1,2-diol. Phenylpropanoate + Oxygen + NADH + H+ <=> cis-3-(Carboxy-ethyl)-3,5-cyclo-hexadiene-1,2-diol + NAD+ (R06782, EC 1.14.12.19). Catalysed by 3-phenylpropionate/trans-cinnamate dioxygenase ferredoxin reductase component: hcaD; 3-phenylpropionate/trans-cinnamate dioxygenase subunit alpha: hcaE; 3-phenylpropionate/trans-cinnamate dioxygenase subunit beta: hcaF; 3-phenylpropionate/trans-cinnamate dioxygenase ferredoxin component: hcaC.
- cis-3-(Carboxy-ethyl)-3,5-cyclo-hexadiene-1,2-diol <=> 3-(2,3-Dihydroxyphenyl)propanoate. cis-3-(Carboxy-ethyl)-3,5-cyclo-hexadiene-1,2-diol + NAD+ <=> 3-(2,3-Dihydroxyphenyl)propanoate + NADH + H+ (R06784, EC 1.3.1.87). Catalysed by 2,3-dihydroxy-2,3-dihydrophenylpropionate dehydrogenase: hcaB.
- L-Selenocysteine <=> L-Selenocystathionine. O-Phosphorylhomoserine + L-Selenocysteine <=> L-Selenocystathionine + Orthophosphate (R04944, EC 2.5.1.48). Catalysed by cystathionine gamma-synthase: metB.
- L-Selenocystathionine <=> Selenohomocysteine. L-Selenocystathionine + H2O <=> Selenohomocysteine + Ammonia + Pyruvate (R04941, EC 4.4.1.13). Catalysed by cysteine-S-conjugate beta-lyase: metC; cysteine-S-conjugate beta-lyase: malY.
- Selenohomocysteine <=> L-Selenomethionine. Selenohomocysteine + 5-Methyltetrahydropteroyltri-L-glutamate <=> L-Selenomethionine + Tetrahydropteroyltri-L-glutamate (R09365, EC 2.1.1.13, 2.1.1.14). Catalysed by 5-methyltetrahydrofolate--homocysteine methyltransferase: metH; 5-methyltetrahydropteroyltriglutamate--homocysteine methyltransferase: metE.
- L-Selenomethionine <=> Selenomethionyl-tRNA(Met). ATP + L-Selenomethionine + tRNA(Met) <=> AMP + Diphosphate + Selenomethionyl-tRNA(Met) (R04773, EC 6.1.1.10). Catalysed by methionyl-tRNA synthetase: metG (ECSP_2913).
- L-Selenocysteine <=> L-Selenocystathionine. O-Succinyl-L-homoserine + L-Selenocysteine <=> L-Selenocystathionine + Succinate (R04946, EC 2.5.1.48). Catalysed by cystathionine gamma-synthase: metB.
- 2',3'-Cyclic GMP <=> Guanosine 3'-phosphate. 2',3'-Cyclic GMP + H2O <=> Guanosine 3'-phosphate (R05135, EC 3.1.4.16). Catalysed by 2',3'-cyclic-nucleotide 2'-phosphodiesterase / 3'-nucleotidase: cpdB.
- Guanosine 3'-phosphate <=> Guanosine. Guanosine 3'-phosphate + H2O <=> Guanosine + Orthophosphate (R02148, EC 3.1.3.6). Catalysed by 2',3'-cyclic-nucleotide 2'-phosphodiesterase / 3'-nucleotidase: cpdB; 5'/3'-nucleotidase: surE.
- trans-3-Chloroallyl aldehyde <=> trans-3-Chloro-2-propene-1-ol. trans-3-Chloro-2-propene-1-ol + NAD+ <=> trans-3-Chloroallyl aldehyde + NADH + H+ (R05233, EC 1.1.1.1). Catalysed by S-(hydroxymethyl)glutathione dehydrogenase / alcohol dehydrogenase: frmA; acetaldehyde dehydrogenase / alcohol dehydrogenase: adhE; alcohol dehydrogenase, propanol-preferring: adhP; alcohol dehydrogenase: yiaY.
- cis-3-Chloroallyl aldehyde <=> cis-3-Chloro-2-propene-1-ol. cis-3-Chloro-2-propene-1-ol + NAD+ <=> cis-3-Chloroallyl aldehyde + NADH + H+ (R05234, EC 1.1.1.1). Catalysed by S-(hydroxymethyl)glutathione dehydrogenase / alcohol dehydrogenase: frmA; acetaldehyde dehydrogenase / alcohol dehydrogenase: adhE; alcohol dehydrogenase, propanol-preferring: adhP; alcohol dehydrogenase: yiaY.
- cis-2-Chloro-4-carboxymethylenebut-2-en-1,4-olide <=> 2-Chloromaleylacetate. cis-2-Chloro-4-carboxymethylenebut-2-en-1,4-olide + H2O <=> 2-Chloromaleylacetate (R05511, EC 3.1.1.45). Catalysed by carboxymethylenebutenolidase: yghX, ysgA.
- D-Galactarate <=> 5-Dehydro-4-deoxy-D-glucarate. D-Galactarate <=> 5-Dehydro-4-deoxy-D-glucarate + H2O (R05608, EC 4.2.1.42). Catalysed by galactarate dehydratase: garD (ECSP_4099).
- Reduced riboflavin <=> Riboflavin. Reduced riboflavin + NADP+ <=> Riboflavin + NADPH + H+ (R05707, EC 1.5.1.41). Catalysed by NAD(P)H-flavin reductase: fre.
- D-Sorbitol <=> Sorbitol 6-phosphate. Protein N(pi)-phospho-L-histidine + D-Sorbitol <=> Protein histidine + Sorbitol 6-phosphate (R05820, EC 2.7.1.198). Catalysed by glucitol/sorbitol PTS system EIIA component: srlB (ECSP_3652).
- Sorbitol 6-phosphate <=> Sorbose 1-phosphate. Sorbitol 6-phosphate + NADP+ <=> Sorbose 1-phosphate + NADPH + H+ (R03234, EC 1.1.1.-). Catalysed by L-sorbose 1-phosphate reductase: yggP (ECSP_3902), ECSP_5091.
- Sorbitol 6-phosphate <=> D-Fructose 6-phosphate. Sorbitol 6-phosphate + NAD+ <=> D-Fructose 6-phosphate + NADH + H+ (R07133, EC 1.1.1.140). Catalysed by sorbitol-6-phosphate 2-dehydrogenase: srlD (ECSP_3653), ECSP_5096.
- L-Allothreonine <=> Glycine. L-Allothreonine <=> Glycine + Acetaldehyde (R06171, EC 4.1.2.48). Catalysed by threonine aldolase: ltaE.
- (R,R)-Tartaric acid <=> 2-Hydroxy-3-oxosuccinate. (R,R)-Tartaric acid + NAD+ <=> 2-Hydroxy-3-oxosuccinate + NADH + H+ (R06180, EC 1.1.1.93). Catalysed by tartrate dehydrogenase/decarboxylase / D-malate dehydrogenase: yeaU.
- Quinate <=> 3-Dehydroquinate. Quinate + NADP+ <=> 3-Dehydroquinate + NADPH + H+ (R06846, EC 1.1.1.282). Catalysed by quinate/shikimate dehydrogenase: ydiB.
- 1-(1-Alkenyl)-sn-glycero-3-phosphoethanolamine <=> O-1-Alk-1-enyl-2-acyl-sn-glycero-3-phosphoethanolamine. O-1-Alk-1-enyl-2-acyl-sn-glycero-3-phosphoethanolamine + H2O <=> 1-(1-Alkenyl)-sn-glycero-3-phosphoethanolamine + Carboxylate (R07379, EC 3.1.1.4). Catalysed by phospholipase A1/A2: pldA.
- (R)-Lipoate <=> Lipoyl-AMP. ATP + (R)-Lipoate <=> Diphosphate + Lipoyl-AMP (R07770, EC 6.3.1.20). Catalysed by lipoate---protein ligase: ECSP_5469.
- 4-Fluoromuconolactone <=> 2-Maleylacetate. 4-Fluoromuconolactone + H2O <=> 2-Maleylacetate + Hydrofluoric acid (R08121, EC 3.1.1.45). Catalysed by carboxymethylenebutenolidase: yghX, ysgA.
- N-Acetyl-D-galactosamine <=> N-Acetyl-D-galactosamine 6-phosphate. N-Acetyl-D-galactosamine + Protein N(pi)-phospho-L-histidine <=> N-Acetyl-D-galactosamine 6-phosphate + Protein histidine (R08366, EC 2.7.1.-). Catalysed by N-acetylgalactosamine PTS system EIIA component: agaF (ECSP_4107); N-acetylgalactosamine PTS system EIIB component: agaV (ECSP_4104); N-acetylgalactosamine PTS system EIIC component: agaW (ECSP_4105); N-acetylgalactosamine PTS system EIID component: agaE (ECSP_4106).
- N-Acetyl-D-galactosamine 6-phosphate <=> D-Galactosamine 6-phosphate. N-Acetyl-D-galactosamine 6-phosphate + H2O <=> D-Galactosamine 6-phosphate + Acetate (R05168, EC 3.5.1.-). Catalysed by N-acetylgalactosamine-6-phosphate deacetylase: agaA (ECSP_4108).
- D-Galactosamine <=> D-Galactosamine 6-phosphate. D-Galactosamine + Protein N(pi)-phospho-L-histidine <=> D-Galactosamine 6-phosphate + Protein histidine (R08367, EC 2.7.1.-). Catalysed by N-acetylgalactosamine PTS system EIIA component: agaF; galactosamine PTS system EIIB component: agaB (ECSP_4112); galactosamine PTS system EIIC component: agaC (ECSP_4113); galactosamine PTS system EIID component: agaD (ECSP_4114).
- Reduced riboflavin <=> Riboflavin. Reduced riboflavin + NAD+ <=> Riboflavin + NADH + H+ (R09750, EC 1.5.1.41). Catalysed by NAD(P)H-flavin reductase: fre.
- Linamarin <=> Acetone cyanohydrin. Linamarin + H2O <=> Acetone cyanohydrin + beta-D-Glucose (R10040, EC 3.2.1.21). Catalysed by beta-glucosidase: bglX.
- Biotin sulfoxide <=> Biotin. Biotin sulfoxide + NADPH + H+ <=> Biotin + NADP+ + H2O (R10127, EC 1.-.-.-). Catalysed by biotin/methionine sulfoxide reductase: bisC (ECSP_4547).
- Propane-1,2-diol <=> Hydroxyacetone. Propane-1,2-diol + NAD+ <=> Hydroxyacetone + NADH + H+ (R10717, EC 1.1.1.6). Catalysed by glycerol dehydrogenase: gldA.
- L-Allothreonine <=> L-2-Amino-3-oxobutanoic acid. L-Allothreonine + NADP+ <=> L-2-Amino-3-oxobutanoic acid + NADPH + H+ (R10851, EC 1.1.1.381). Catalysed by 3-hydroxy acid dehydrogenase / malonic semialdehyde reductase: ydfG.
- (S)-2-Aminobutanoate <=> 2-Oxobutanoate. (S)-2-Aminobutanoate + 2-Oxoglutarate <=> 2-Oxobutanoate + L-Glutamate (R10991, EC 2.6.1.42). Catalysed by branched-chain amino acid aminotransferase: ilvE.
- (S)-2-Aminobutanoate <=> gamma-L-Glutamyl-L-2-aminobutyrate. ATP + L-Glutamate + (S)-2-Aminobutanoate <=> ADP + Orthophosphate + gamma-L-Glutamyl-L-2-aminobutyrate (R10993, EC 6.3.2.2). Catalysed by glutamate---cysteine ligase: gshA.
- gamma-L-Glutamyl-L-2-aminobutyrate <=> Ophthalmate. ATP + gamma-L-Glutamyl-L-2-aminobutyrate + Glycine <=> ADP + Orthophosphate + Ophthalmate (R10994, EC 6.3.2.3). Catalysed by glutathione synthase: gshB.
- (R)-Lipoate <=> Enzyme N6-(lipoyl)lysine. ATP + (R)-Lipoate + [Lipoyl-carrier protein]-L-lysine <=> Protein N6-(lipoyl)lysine + AMP + Diphosphate (R11143, EC 6.3.1.20). Catalysed by lipoate---protein ligase: ECSP_5469.
- H. pylori KDO2-lipid IVA <=> Stearoyl-KDO2-lipid IVA. Octadecanoyl-[acyl-carrier protein] + H. pylori KDO2-lipid IVA <=> Stearoyl-KDO2-lipid IVA + Acyl-carrier protein (R12193, EC 2.3.1.-). Catalysed by Kdo2-lipid IVA lauroyltransferase/acyltransferase: lpxL.
- Acyl-[acyl-carrier protein] <=> Acyl phosphate. Acyl-[acyl-carrier protein] + Orthophosphate <=> Acyl phosphate + Acyl-carrier protein (R12240, EC 2.3.1.274). Catalysed by phosphate acyltransferase: plsX (ECSP_1391).
- (R)-Lipoate <=> Lipoylprotein. ATP + (R)-Lipoate + Glycine cleavage system H <=> Lipoylprotein + AMP + Diphosphate (R12433, EC 6.3.1.20). Catalysed by lipoate---protein ligase: ECSP_5469.
- Dihydrolipoate <=> Dihydrolipoyl-AMP. ATP + Dihydrolipoate <=> Dihydrolipoyl-AMP + Diphosphate (R12434). Catalysed by lipoate---protein ligase: ECSP_5469.
- Daidzin <=> Daidzein. Daidzin + H2O <=> Daidzein + beta-D-Glucose (R13051, EC 3.2.1.21). Catalysed by beta-glucosidase: bglX.
- Acyl-[acyl-carrier protein] + Malonyl-[acyl-carrier protein] <=> 3-Oxoacyl-[acyl-carrier protein] + CO2 + Acyl-carrier protein (R02768, EC 2.3.1.179, 2.3.1.41). Catalysed by 3-oxoacyl-[acyl-carrier-protein] synthase I: fabB, ECSP_4445; 3-oxoacyl-[acyl-carrier-protein] synthase II: fabF, ECSP_4448.

Other genes on the map:
- atpB (ECSP_4788): F0 sector of membrane-bound ATP synthase, subunit a [K02108]
- atpF (ECSP_4786): F0 sector of membrane-bound ATP synthase, subunit b [K02109]
- atpE (ECSP_4787): F0 sector of membrane-bound ATP synthase, subunit c [K02110]
- atpA (ECSP_4784): F1 sector of membrane-bound ATP synthase, alpha subunit [K02111; EC 7.1.2.2, 7.2.2.1]
- atpD (ECSP_4782): F1 sector of membrane-bound ATP synthase, beta subunit [K02112; EC 7.1.2.2, 7.2.2.1]
- atpH (ECSP_4785): F1 sector of membrane-bound ATP synthase, delta subunit [K02113]
- atpC (ECSP_4781): F1 sector of membrane-bound ATP synthase, epsilon subunit [K02114]
- atpG (ECSP_4783): F1 sector of membrane-bound ATP synthase, gamma subunit [K02115]
- cyoC (ECSP_0498): cytochrome o ubiquinol oxidase subunit III [K02299]
- cyoD (ECSP_0497): cytochrome o ubiquinol oxidase subunit IV [K02300]
- fucU (ECSP_3756): L-fucose mutarotase [K02431; EC 5.1.3.29]
- nagB (ECSP_0725): glucosamine-6-phosphate deaminase [K02564; EC 3.5.99.6]
- rfaC (ECSP_4618): ADP-heptose:LPS heptosyl transferase I [K02841; EC 2.4.99.23]
- rfaF (ECSP_4617): ADP-heptose:LPS heptosyltransferase II [K02843; EC 2.4.99.24]
- rfaG (ECSP_4625): glucosyltransferase I [K02844; EC 2.4.1.-]
- waaL (ECSP_4619): putative LPS biosynthesis enzyme [K02847; EC 2.4.99.26]
- waaP (ECSP_4624): kinase that phosphorylates core heptose of lipopolysaccharide [K02848; EC 2.7.1.235]
- ECSP_4626: lipopolysaccharide core biosynthesis protein [K02849; EC 2.4.99.25]
- waaY (ECSP_4622): putative LPS biosynthesis protein [K02850; EC 2.7.1.-]
- waaI (ECSP_4623): putative LPS biosynthesis enzyme [K03275; EC 2.4.1.-]
- waaJ (ECSP_4621): UDP-glucose:(galactosyl) LPS alpha-1,2-glucosyltransferase [K03279; EC 2.4.1.58]
- torC (ECSP_1165): trimethylamine N-oxide (TMAO) reductase I, cytochrome c-type subunit [K03532]
- torD (ECSP_1167): chaperone involved in maturation of TorA subunit of trimethylamine N-oxide reductase system I [K03533]
- ftsI (ECSP_0087): transpeptidase involved in septal peptidoglycan synthesis (penicillin-binding protein 3) [K03587; EC 3.4.16.4]
- mtgA (ECSP_4183): biosynthetic peptidoglycan transglycosylase [K03814; EC 2.4.99.28]
- ndh (ECSP_1411): respiratory NADH dehydrogenase 2/cupric reductase [K03885; EC 1.6.5.9]
- mrcB (ECSP_0150): bifunctional glycosyl transferase/transpeptidase [K05365; EC 2.4.99.28, 3.4.16.4]
- mrcA (ECSP_4345): fused penicillin-binding protein 1a: murein transglycosylase, murein transpeptidase [K05366; EC 2.4.99.28, 3.4.16.4]
- pbpC (ECSP_3463): fused transglycosylase, transpeptidase [K05367; EC 2.4.99.28]
- mrdA (ECSP_0688): transpeptidase involved in peptidoglycan synthesis (penicillin-binding protein 2) [K05515; EC 3.4.16.4]
- dacA (ECSP_0685): D-alanyl-D-alanine carboxypeptidase (penicillin-binding protein 5) [K07258; EC 3.4.16.4]
- dacC (ECSP_0939): D-alanyl-D-alanine carboxypeptidase (penicillin-binding protein 6a) [K07258; EC 3.4.16.4]
- dacD (ECSP_2683): D-alanyl-D-alanine carboxypeptidase (penicillin-binding protein 6b) [K07258; EC 3.4.16.4]
- dacB (ECSP_4157): D-alanyl-D-alanine carboxypeptidase [K07259; EC 3.4.16.4, 3.4.21.-]
- torY (ECSP_2447): TMAO reductase III (TorYZ), cytochrome c-type subunit [K07821]
- yihQ (ECSP_4933): alpha-glucosidase [K15922; EC 3.2.1.199]
- yfeW (ECSP_3377): predicted periplasmic esterase [K21469; EC 3.4.16.4]
- ECSP_1148: hypothetical protein [K22501; EC 7.1.1.7]
- yhbT (ECSP_4132): predicted lipid carrier protein [K24843]

Modules complete in this genome:
- Valine/isoleucine biosynthesis, pyruvate => valine / 2-oxobutanoate => isoleucine (M00019)
- Serine biosynthesis, glycerate-3P => serine (M00020)
- Cysteine biosynthesis, serine => cysteine (M00021)
- Shikimate pathway, phosphoenolpyruvate + erythrose-4P => chorismate (M00022)
- Tryptophan biosynthesis, chorismate => tryptophan (M00023)
- Phenylalanine biosynthesis, chorismate => phenylpyruvate => phenylalanine (M00024)
- Tyrosine biosynthesis, chorismate => HPP => tyrosine (M00025)
- GABA (gamma-Aminobutyrate) shunt (M00027)
- Riboflavin biosynthesis, plants and bacteria, GTP => riboflavin/FMN/FAD (M00125)
- Tetrahydrofolate biosynthesis, GTP => THF (M00126)
- Fumarate reductase, prokaryotes (M00150)
- C10-C20 isoprenoid biosynthesis, bacteria (M00364)
- Histidine biosynthesis, PRPP => histidine (M00026)
- Ornithine biosynthesis, glutamate => ornithine (M00028)
- De novo purine biosynthesis, PRPP + glutamine => IMP (M00048)
- Adenine ribonucleotide biosynthesis, IMP => ADP,ATP (M00049)
- Guanine ribonucleotide biosynthesis, IMP => GDP,GTP (M00050)
- De novo pyrimidine biosynthesis, glutamine (+ PRPP) => UMP (M00051)
- Pyrimidine ribonucleotide biosynthesis, UMP => UDP/UTP,CDP/CTP (M00052)
- Deoxyribonucleotide biosynthesis, ADP/GDP/CDP/UDP => dATP/dGTP/dCTP/dUTP (M00053)
- beta-Oxidation, acyl-CoA synthesis (M00086)
- Polyamine biosynthesis, arginine => agmatine => putrescine => spermidine (M00133)
- GABA biosynthesis, prokaryotes, putrescine => GABA (M00136)
- KDO2-lipid A biosynthesis, Raetz pathway, LpxL-LpxM type (M00060)
- Glucuronate degradation, glucuronate => pyruvate + glyceraldehyde-3P (M00061)
- CMP-KDO biosynthesis, ribulose-5P => CMP-KDO (M00063)
- ADP-LDmanHep biosynthesis, sedoheptulose-7P => ADP-LDmanHep (M00064)
- Cytochrome bd ubiquinol oxidase (M00153)
- NADH:quinone oxidoreductase, prokaryotes (M00144)
- Succinate dehydrogenase, prokaryotes (M00149)
- Citrate cycle, first carbon oxidation, oxaloacetate => 2-oxoglutarate (M00010)
- Citrate cycle, second carbon oxidation, 2-oxoglutarate => oxaloacetate (M00011)
- Glyoxylate cycle (M00012)
- Glycolysis, core module involving three-carbon compounds (M00002)
- Gluconeogenesis, oxaloacetate => fructose-6P (M00003)
- Pentose phosphate pathway (Pentose phosphate cycle) (M00004)
- PRPP biosynthesis, ribose-5P => PRPP (M00005)
- Pentose phosphate pathway, oxidative phase, glucose-6P => ribulose-5P (M00006)
- Glycolysis (Embden-Meyerhof pathway), glucose => pyruvate (M00001)
- NAD biosynthesis, aspartate => quinolinate => NAD (M00115)
- Menaquinone biosynthesis, chorismate (+ polyprenyl-PP) => menaquinol (M00116)
- Ubiquinone biosynthesis, prokaryotes, chorismate (+ polyprenyl-PP) => ubiquinol (M00117)
- Glutathione biosynthesis, glutamate => glutathione (M00118)
- Pantothenate biosynthesis, valine/L-aspartate => pantothenate (M00119)
- Pentose phosphate pathway, non-oxidative phase, fructose-6P => ribose-5P (M00007)
- Entner-Doudoroff pathway, glucose-6P => glyceraldehyde-3P + pyruvate (M00008)
- Citrate cycle (TCA cycle, Krebs cycle) (M00009)
- Proline biosynthesis, glutamate => proline (M00015)
- Lysine biosynthesis, succinyl-DAP pathway, aspartate => lysine (M00016)
- Methionine biosynthesis, aspartate => homoserine => methionine (M00017)
- Threonine biosynthesis, aspartate => homoserine => threonine (M00018)
- Coenzyme A biosynthesis, pantothenate => CoA (M00120)
- Heme biosynthesis, plants and bacteria, glutamate => heme (M00121)
- Biotin biosynthesis, pimeloyl-ACP/CoA => biotin (M00123)
- Pyridoxal phosphate biosynthesis, erythrose-4P => pyridoxal-P (M00124)
- C5 isoprenoid biosynthesis, non-mevalonate pathway (M00096)
- Assimilatory sulfate reduction, sulfate => H2S (M00176)
- Trans-cinnamate degradation, trans-cinnamate => acetyl-CoA (M00545)
- UDP-Glc biosynthesis, Glc => UDP-Glc (M00549)
- Ascorbate degradation, ascorbate => D-xylulose-5P (M00550)
- Betaine biosynthesis, choline => betaine (M00555)
- Glycine cleavage system (M00621)
- Galactose degradation, Leloir pathway, galactose => alpha-D-glucose-1P (M00632)
- Und-P-alpha-L-Ara4N biosynthesis, UDP-Glc => UDP-L-Ara4FN => Und-P-alpha-L-Ara4N (M00761)
- Cytochrome o ubiquinol oxidase (M00417)
- UDP-Gal biosynthesis, Gal => UDP-Gal (M00554)
- Dissimilatory nitrate reduction, nitrate => ammonia (M00530)
- Isoleucine biosynthesis, threonine => 2-oxobutanoate => isoleucine (M00570)
- Pimeloyl-ACP biosynthesis, BioC-BioH pathway, malonyl-ACP => pimeloyl-ACP (M00572)
- Galacturonate degradation, bacteria, galacturonate => pyruvate + glyceraldehyde-3P (M00631)
- F-type ATPase, prokaryotes and chloroplasts (M00157)
- Phosphate acetyltransferase-acetate kinase pathway, acetyl-CoA => acetate (M00579)
- Leucine biosynthesis, 2-oxoisovalerate => 2-oxoisocaproate (M00432)
- Fatty acid biosynthesis, initiation (M00082)
- Fatty acid biosynthesis, elongation (M00083)
- CAM (Crassulacean acid metabolism), dark (M00168)
- Pyruvate oxidation, pyruvate => acetyl-CoA (M00307)
- beta-Oxidation (M00087)
- Phosphatidylethanolamine (PE) biosynthesis, PA => PS => PE (M00093)
- Arginine biosynthesis, ornithine => arginine (M00844)
- Siroheme biosynthesis, glutamyl-tRNA => siroheme (M00846)
- Glycogen degradation, glycogen => glucose-6P (M00855)
- Glycogen biosynthesis, glucose-1P => glycogen/starch (M00854)
- Arginine succinyltransferase pathway, arginine => glutamate (M00879)
- Lipoic acid biosynthesis, plants and bacteria, octanoyl-ACP => dihydrolipoyl-E2/H (M00881)
- Molybdenum cofactor biosynthesis, GTP => molybdenum cofactor (M00880)
- Pyrimidine deoxyribonucleotide biosynthesis, UDP => dTTP (M00938)
- Pyrimidine degradation, uracil => 3-hydroxypropanoate (M00939)
- Proline degradation, proline => glutamate (M00970)
- Lysine degradation, bacteria, L-lysine => succinate (M00956)
- Guanine ribonucleotide degradation, GMP => Urate (M00959)
- UDP-GlcNAc biosynthesis, prokaryotes, Fru-6P => UDP-GlcNAc (M00909)
- Adenine ribonucleotide degradation, AMP => Urate (M00958)
- Thiamine salvage pathway, HMP/HET => TMP (M00899)
- Ubiquinone biosynthesis, O2-independent, prokaryotes, chorismate (+ polyprenyl-PP) => ubiquinol (M00989)
- UDP-MurNAc biosynthesis, Fru-6P => UDP-MurNAc (M00995)
- GDP-L-Fuc biosynthesis, GDP-Man => GDP-L-Fuc (M01016)
- PreQ1 biosynthesis, GTP => 7-Aminomethyl-7-deazaguanine (M00988)
- Sulfoquinovose degradation, sulfoglycolytic Embden-Meyerhof pathway, beta-sulfoquinovose => (S)-DHPS (M01049)
- GDP-D-Rha4N biosynthesis, Fru-6P => GDP-D-Rha4N (M01006)
- UDP-ManNAcA biosynthesis, UDP-GlcNAc => UDP-ManNAcA (M01014)
- GDP-D-Rha4NAc biosynthesis, GDP-Man => GDP-D-Rha4N => GDP-D-Rha4NAc (M01020)
- dTDP-D-Fuc4NAc biosynthesis, Glc-1P => dTDP-D-Fuc4NAc (M01025)
- Methylcitrate cycle (M00982)
- GDP-Man biosynthesis, Fru-6P => GDP-Man (M01000)

Related pathways:
- Glycolysis / Gluconeogenesis; Citrate cycle (TCA cycle); Pentose phosphate pathway; Pentose and glucuronate interconversions; Fructose and mannose metabolism; Galactose metabolism; Ascorbate and aldarate metabolism; Fatty acid biosynthesis; Fatty acid degradation; Mycolic acid biosynthesis; Secondary bile acid biosynthesis; Ubiquinone and other terpenoid-quinone biosynthesis; Oxidative phosphorylation; Arginine biosynthesis; Purine metabolism; Pyrimidine metabolism; Alanine, aspartate and glutamate metabolism; Glycine, serine and threonine metabolism; Monobactam biosynthesis; Cysteine and methionine metabolism; Valine, leucine and isoleucine degradation; Valine, leucine and isoleucine biosynthesis; Lysine biosynthesis; Lysine degradation; Arginine and proline metabolism; Carbapenem biosynthesis; Histidine metabolism; Tyrosine metabolism; Phenylalanine metabolism; Chlorocyclohexane and chlorobenzene degradation; Benzoate degradation; Fluorobenzoate degradation; Tryptophan metabolism; Phenylalanine, tyrosine and tryptophan biosynthesis; Novobiocin biosynthesis; beta-Alanine metabolism; Taurine and hypotaurine metabolism; Phosphonate and phosphinate metabolism; Selenocompound metabolism; Cyanoamino acid metabolism; D-Amino acid metabolism; Glutathione metabolism; Starch and sucrose metabolism; Other glycan degradation; Amino sugar and nucleotide sugar metabolism; Streptomycin biosynthesis; Polyketide sugar unit biosynthesis; Acarbose and validamycin biosynthesis; Lipopolysaccharide biosynthesis; O-Antigen nucleotide sugar biosynthesis; O-Antigen repeat unit biosynthesis; Exopolysaccharide biosynthesis; Peptidoglycan biosynthesis; Teichoic acid biosynthesis; Glycerolipid metabolism; Inositol phosphate metabolism; Glycerophospholipid metabolism; Ether lipid metabolism; alpha-Linolenic acid metabolism; Sphingolipid metabolism; Pyruvate metabolism; Dioxin degradation; Xylene degradation; Toluene degradation; Chloroalkane and chloroalkene degradation; Naphthalene degradation; Aminobenzoate degradation; Glyoxylate and dicarboxylate metabolism; Nitrotoluene degradation; Propanoate metabolism; Butanoate metabolism; C5-Branched dibasic acid metabolism; One carbon pool by folate; Methane metabolism; Carbon fixation by Calvin cycle; Other carbon fixation pathways; Thiamine metabolism; Riboflavin metabolism; Vitamin B6 metabolism; Nicotinate and nicotinamide metabolism; Pantothenate and CoA biosynthesis; Biotin metabolism; Lipoic acid metabolism; Folate biosynthesis; Porphyrin metabolism; Terpenoid backbone biosynthesis; Pinene, camphor and geraniol degradation; Nitrogen metabolism; Sulfur metabolism; Caprolactam degradation; Degradation of flavonoids; Biosynthesis of various plant secondary metabolites; Biosynthesis of unsaturated fatty acids; Biosynthesis of siderophore group nonribosomal peptides
